Nucleotide sugar metabolism in Bacillus cereus B5 2
Subsystem of AGORA2 Bacillus cereus B5 2, a genome-scale metabolic model of Bacillus cereus B5 2, version 2.01. It holds 8 reactions and 14 genes.

1. S-adenosyl-L-methionine:dTDP-3-amino-3,4,6-trideoxy-alpha-D-glucopyranose 3-N,N-dimethyltransferase (ATOGPDMT)
   2 S-Adenosyl-L-methionine + dTDP-3-amino-3,4,6-trideoxy-alpha-D-glucose ⇌ 2 S-Adenosyl-L-homocysteine + dTDP-alpha-D-desosamine + 2 H+  (cytosol)
   Genes: KQ3_RS04845 or WP_016088877.1

2. S-adenosyl-L-methionine:dTDP-4-oxo-2,6-dideoxy-L-mannose methyltransferase (ODDOMMT)
   S-Adenosyl-L-methionine + dTDP-4-oxo-2,6-dideoxy-L-mannose ⇌ S-Adenosyl-L-homocysteine + dTDP-3-methyl-4-oxo-2,6-dideoxy-L-glucose + H+  (cytosol)
   Genes: KQ3_RS04845 or WP_016088877.1

3. CDP-3,6-dideoxy-D-glucose 2-epimerase (DDOGE)
   CDP-3,6-dideoxy-D-glucose ⇌ CDP-3,6-dideoxy-D-mannose  (cytosol)
   Genes: KQ3_RS24775 or WP_016085565.1

4. ADP:glucose-1-phosphate adenylyltransferase (G1PAT)
   ADP + D-Glucose 1-phosphate + H+ ⇌ ADP alpha-D-glucoside(2-) + phosphate  (cytosol)
   Genes: WP_016088709.1

5. Glucose-1-Phosphate Thymidylyltransferase (G1PTT), EC 2.7.7.24
   dTTP + D-Glucose 1-phosphate + H+ → dTDP-glucose(2-) + Diphosphate  (cytosol)
   Genes: WP_016088871.1 or KQ3_RS04875

6. DTDPglucose 4, 6-Dehydratase (TDPGDH), EC 4.2.1.46
   dTDP-glucose(2-) → dTDP-4-dehydro-6-deoxy-alpha-D-glucose(2-) + H2O  (cytosol)
   Genes: KQ3_RS04885 or WP_016088869.1 or KQ3_RS28665

7. ADP:D-ribose-5-phosphate adenylyltransferase (R5PAT)
   ADP + H+ + alpha-D-Ribose 5-phosphate ⇌ ADPribose + phosphate  (cytosol)
   Genes: WP_016085502.1 or KQ3_RS25145

8. ATP:D-ribose-5-phosphate 1-phosphotransferase (R5PPT)
   ATP + alpha-D-Ribose 5-phosphate ⇌ ADP + H+ + D-Ribose 1,5-bisphosphate  (cytosol)
   Genes: WP_000281086.1 or KQ3_RS25405